metaCycRxns (SysBioChalmers/RAVEN): L-lysine biosynthesis IV
Organism: an organism or community that the file does not name
9 reactions.

1. (1R,2S)-1-hydroxybutane-1,2,4-tricarboxylate:NAD+ oxidoreductase, EC 1.1.1.87, 1.1.1.286
   Homoisocitrate + NAD -> 2-Oxoadipate + CO2 + NADH

2. L-2-Aminoadipate:2-oxoglutarate aminotransferase, EC 2.6.1.39
   2-Oxoglutarate + L-2-Aminoadipate <-> 2-Oxoadipate + L-Glutamate

3. N6-(L-1,3-Dicarboxypropyl)-L-lysine:NADP+ oxidoreductase, EC 1.5.1.10
   Allysine + L-Glutamate + NADPH + H+ -> NADP + Saccharopine + H2O

4. N6-(L-1,3-Dicarboxypropyl)-L-lysine:NAD+ oxidoreductase, EC 1.5.1.7
   NAD + Saccharopine + H2O -> 2-Oxoglutarate + L-Lysine + NADH + H+

5. 2-Hydroxybutane-1,2,4-tricarboxylate 2-oxoglutarate-lyase, EC 2.3.3.14
   2-Oxoglutarate + Acetyl-CoA + H2O <-> CoA + Homocitrate + H+

6. 2-Hydroxybutane-1,2,4-tricarboxylate hydro-lyase
   Homocitrate -> cis-Homoaconitate + H2O
   Evidence: PMID 18765671

7. Homoisocitrate hydro-lyase, EC 4.2.1.36
   Homoisocitrate <-> cis-Homoaconitate + H2O

8. RXN-16758
   2-Aminoadipyl-LYS2 + NADPH + H+ -> Allysine + ACP + NADP

9. RXN-16757
   ATP + L-2-Aminoadipate + ACP -> 2-Aminoadipyl-LYS2 + AMP + PPi